GCF_964084875.1_Leuconostoc_carnosum_A1b-VegA_protein_gapfilled_noO2_appliedMedium (Shinzen31/models_gapfilled): Purine metabolism
Organism: an organism or community that the file does not name
59 reactions and 48 genes.
The model file names no subsystems; reactions are grouped by the subsystem or pathway that their identifiers have in BiGG, VMH, KEGG or MetaCyc, so a group may be only a fragment of its pathway.

- ADP + trdrd → dADP + H2O + trdox in the cytosol. 2'-Deoxyadenosine 5'-diphosphate:oxidized-thioredoxin 2'-oxidoreductase (EC 1.17.4.1), encoded by WP_014973730.1 and WP_014973729.1 and WP_014973728.1.
- dATP + Pyruvate ⇌ Phosphoenolpyruvate + H+ + dADP in the cytosol. dATP:pyruvate 2-O-phosphotransferase (EC 2.7.1.40), encoded by WP_150280508.1.
- dGTP + Pyruvate ⇌ Phosphoenolpyruvate + H+ + dGDP in the cytosol. dGTP:pyruvate 2-O-phosphotransferase (EC 2.7.1.40), encoded by WP_150280508.1.
- dGMP + ATP + H+ ⇌ dGDP + ADP in the cytosol. ATP:(d)GMP phosphotransferase (EC 2.7.4.12, 2.7.4.8), encoded by WP_014974709.1.
- ATP + dGDP ⇌ ADP + dGTP in the cytosol. ATP:dGDP phosphotransferase (EC 2.7.4.6), encoded by WP_014973959.1.
- ATP + dADP ⇌ ADP + dATP in the cytosol. ATP:dADP phosphotransferase (EC 2.7.4.6), encoded by WP_014973959.1.
- ATP + H+ + dAMP ⇌ ADP + dADP in the cytosol. ATP:dAMP phosphotransferase (EC 2.7.4.11, 2.7.4.3), encoded by WP_014973708.1.
- Pyruvate + GTP → GDP + Phosphoenolpyruvate + H+ in the cytosol. GTP:pyruvate 2-O-phosphotransferase (EC 2.7.1.40), encoded by WP_150280508.1.
- dITP + H2O → dIMP + PPi + 2 H+ in the cytosol. 2'-Deoxyinosine-5'-triphosphate pyrophosphohydrolase (EC 3.6.1.-, 3.6.1.19), encoded by WP_367370684.1.
- ATP + AMP + H+ ⇌ 2 ADP in the cytosol. ATP:AMP phosphotransferase (EC 2.7.4.3), encoded by WP_014973708.1.
- H2O + GTP → Phosphate + GDP + H+ in the cytosol. GTP phosphohydrolase (vesicle-releasing) (EC 3.6.1.15, 3.6.1.5, 3.6.5.1), encoded by WP_150280652.1.
- XTP + H2O → PPi + 2 H+ + XMP in the cytosol. XTP pyrophosphohydrolase (EC 3.6.1.-, 3.6.1.19, 3.6.1.66), encoded by WP_367370684.1.
- H2O + NAD + IMP ⇌ XMP + NADH + H+ in the cytosol. IMP:NAD+ oxidoreductase (EC 1.1.1.205), encoded by WP_014974534.1 or WP_147000481.1.
- H2O + XMP → Xanthosine + Phosphate in the cytosol. Xanthosine 5'-phosphate phosphohydrolase (EC 3.1.3.5), encoded by WP_150280892.1 or WP_014973745.1 or WP_014973743.1 or WP_135197810.1.
- H2O + Xanthosine ⇌ D-Ribose + XAN in the cytosol. Xanthosine ribohydrolase (EC 3.2.2.1, 3.2.2.8), encoded by WP_150280793.1 or WP_150280905.1.
- H2O + Guanosine ⇌ Guanine + D-Ribose in the cytosol. Guanosine ribohydrolase (EC 3.2.2.1, 3.2.2.8), encoded by WP_150280793.1 or WP_150280905.1.
- Adenosine + H2O ⇌ D-Ribose + Adenine in the cytosol. Adenosine ribohydrolase (EC 3.2.2.1, 3.2.2.7, 3.2.2.8), encoded by WP_150280905.1.
- H2O + Inosine ⇌ D-Ribose + HYXN in the cytosol. Inosine ribohydrolase (EC 3.2.2.1, 3.2.2.2, 3.2.2.8), encoded by WP_150280793.1 or WP_150280905.1.
- HYXN + PRPP → PPi + H+ + IMP in the cytosol. IMP:diphosphate phospho-D-ribosyltransferase (EC 2.4.2.8), encoded by WP_367370772.1 or WP_014973852.1.
- IMP + H2O → Inosine + Phosphate in the cytosol. Inosine 5'-monophosphate phosphohydrolase (EC 3.1.3.5, 3.1.3.99), encoded by WP_150280892.1 or WP_014973745.1 or WP_014973743.1 or WP_135197810.1.
- GTP + L-Aspartate + IMP → GDP + Adenylosuccinate + Phosphate + 2 H+ in the cytosol. IMP:L-aspartate ligase (GDP-forming) (EC 6.3.4.4), encoded by WP_014973987.1.
- Adenylosuccinate ⇌ AMP + Fumarate in the cytosol. N6-(1,2-dicarboxyethyl)AMP AMP-lyase (fumarate-forming) (EC 4.3.2.2), encoded by WP_014974510.1 or WP_014974510.1.
- SAICAR ⇌ H+ + Fumarate + AICAR in the cytosol. 1-(5'-Phosphoribosyl)-5-amino-4-(N-succinocarboxamide)-imidazole AMP-lyase (EC 4.3.2.2), encoded by WP_014974510.1.
- AICAR + PPi + H+ ⇌ 5-Amino-4-imidazolecarboxyamide + PRPP in the cytosol. 1-(5'-Phosphoribosyl)-5-amino-4-imidazolecarboxamide:pyrophosphate phosphoribosyltransferase (EC 2.4.2.7), encoded by WP_367370707.1.
- Adenine + PRPP → PPi + AMP + H+ in the cytosol. AMP:diphosphate phospho-D-ribosyltransferase (EC 2.4.2.7, 2.4.2.8), encoded by WP_367370707.1.
- XAN + PRPP → PPi + H+ + XMP in the cytosol. XMP:pyrophosphate phosphoribosyltransferase (EC 2.4.2.22, 2.4.2.8), encoded by WP_014975070.1.
- H2O + ATP + L-Glutamine + XMP → PPi + AMP + L-Glutamate + 3 H+ + GMP in the cytosol. Xanthosine-5'-phosphate:L-glutamine amido-ligase (AMP-forming) (EC 6.3.5.2), encoded by WP_014974532.1 or WP_014974532.1.
- GMP + H2O → Guanosine + Phosphate in the cytosol. Guanosine 5'-monophosphate phosphohydrolase (EC 3.1.3.5), encoded by WP_150280892.1 or WP_014973745.1 or WP_014973743.1 or WP_135197810.1.
- ATP + H+ + GMP ⇌ ADP + GDP in the cytosol. ATP:GMP phosphotransferase (EC 2.7.4.8), encoded by WP_014974709.1 or WP_150280837.1.
- NADPH + 2 H+ + GMP → NADP + NH3 + IMP in the cytosol. inosine-5'-phosphate:NADP+ oxidoreductase (aminating) (EC 1.6.6.8, 1.7.1.7), encoded by WP_135198283.1.
- H2O + IMP ⇌ FAICAR in the cytosol. IMP 1,2-hydrolase (decyclizing) (EC 2.1.2.3, 3.5.4.10), encoded by WP_150280562.1.
- 10-Formyltetrahydrofolate + AICAR ⇌ FAICAR + Tetrahydrofolate in the cytosol. 10-Formyltetrahydrofolate:5'-phosphoribosyl-5-amino-4-imidazolecarboxamide formyltransferase (EC 2.1.2.3), encoded by WP_150280562.1.
- 10-Formyltetrahydrofolate + GAR ⇌ H+ + Tetrahydrofolate + N-Formyl-GAR in the cytosol. 10-Formyltetrahydrofolate:5'-phosphoribosylglycinamide formyltransferase (EC 2.1.2.2), encoded by WP_014974517.1.
- N-Formyl-GAR + H2O + ATP + L-Glutamine → 5'-Phosphoribosylformylglycinamidine + ADP + Phosphate + L-Glutamate + H+ in the cytosol. 5'-Phosphoribosylformylglycinamide:L-glutamine amido-ligase (ADP-forming) (EC 6.3.5.3), encoded by WP_150280564.1 and WP_150280565.1 and WP_014974522.1.
- ATP + 5'-Phosphoribosylformylglycinamidine → AIR + ADP + Phosphate + H+ in the cytosol. 2-(Formamido)-N1-(5-phosphoribosyl)acetamidine cyclo-ligase (ADP-forming) (EC 6.3.3.1), encoded by WP_367370773.1.
- ATP + H2CO3 + AIR → ADP + Phosphate + H+ + 5-phosphoribosyl-5-carboxyaminoimidazole in the cytosol. 5-amino-1-(5-phospho-D-ribosyl)imidazole:carbon-dioxide ligase (ADP-forming) (EC 6.3.4.18), encoded by WP_150280567.1.
- 5-phosphoribosyl-5-carboxyaminoimidazole ⇌ 5'-Phosphoribosyl-4-carboxy-5-aminoimidazole in the cytosol. 5-carboxyamino-1-(5-phospho-D-ribosyl)imidazole carboxymutase (EC 5.4.99.18), encoded by WP_135197554.1.
- L-Aspartate + 5'-Phosphoribosyl-4-carboxy-5-aminoimidazole + ATP → SAICAR + ADP + Phosphate + H+ in the cytosol. 1-(5-Phosphoribosyl)-5-amino-4-carboxyimidazole:L-aspartate ligase (ADP-forming) (EC 6.3.2.6), encoded by WP_367370774.1.
- H2O + L-Glutamine + PRPP → 5-Phosphoribosylamine + PPi + L-Glutamate + H+ in the cytosol. 5-phosphoribosylamine:diphosphate phospho-alpha-D-ribosyltransferase (glutamate-amidating) (EC 2.4.2.14), encoded by WP_150280563.1.
- ATP + Glycine + 5-Phosphoribosylamine → ADP + Phosphate + H+ + GAR in the cytosol. 5-Phospho-D-ribosylamine:glycine ligase (ADP-forming) (EC 6.3.4.13), encoded by WP_150280561.1.
- PRPP + Guanine → PPi + H+ + GMP in the cytosol. GMP:diphosphate 5-phospho-alpha-D-ribosyltransferase (EC 2.4.2.22, 2.4.2.7, 2.4.2.8), encoded by WP_367370772.1 or WP_014973852.1.
- H2O + H+ + Adenine → NH3 + HYXN in the cytosol. Adenine aminohydrolase (EC 3.5.4.2), encoded by WP_150280554.1.
- 2',3'-Cyclic GMP + H2O → Gp + H+ in the cytosol. 2',3'-Cyclic GMP 3'-nucleotidohydrolase (EC 3.1.4.16), encoded by WP_014973665.1.
- Guanosine 3',5'-bis(diphosphate) + H2O → PPi + GDP in the cytosol. guanosine-3',5'-bis(diphosphate) 3'-diphosphohydrolase (EC 3.1.7.2), encoded by WP_367370743.1.
- GDP + trdrd → H2O + dGDP + trdox in the cytosol. 2'-Deoxyguanosine 5'-diphosphate:oxidized-thioredoxin 2'-oxidoreductase (EC 1.17.4.1), encoded by (WP_014973730.1 and WP_014973729.1 and WP_014973728.1) or WP_135197603.1 or WP_010276702.1.
- ADPribose + H2O → AMP + 2 H+ + ribose-5-phosphate in the cytosol. ADPribose ribophosphohydrolase (EC 3.6.1.-, 3.6.1.13, 3.6.1.21), encoded by WP_367370733.1.
- ATP + IDP ⇌ ADP + ITP in the cytosol. ATP:IDP phosphotransferase (EC 2.7.4.6), encoded by WP_014973959.1.
- H2O + ITP → PPi + 2 H+ + IMP in the cytosol. Inosine 5'-triphosphate pyrophosphohydrolase (EC 3.6.1.-, 3.6.1.19, 3.6.1.8), encoded by WP_367370684.1.
- 5-Hydroxy-2-oxo-4-ureido-2,5-dihydro-1H-imidazole-5-carboxylate → CO2 + (R)-Allantoin in the cytosol. rxn04457, no gene assigned.
- ATP + trdrd → H2O + dATP + trdox in the cytosol. 2'-Deoxyadenosine 5'-triphosphate:oxydized-thioredoxin 2'-oxidoreductase (EC 1.17.4.2), encoded by WP_367370670.1.
- ATP + GTP → Guanosine 5'-triphosphate,3'-diphosphate + AMP + 2 H+ in the cytosol. ATP:GTP 3'-diphosphotransferase (EC 2.7.6.5), encoded by WP_014974079.1 or WP_367370743.1.
- 2',3'-Cyclic AMP + H2O → 3'-AMP + H+ in the cytosol. 2',3'-Cyclic AMP 3'-nucleotidohydrolase (EC 3.1.4.16), encoded by WP_014973665.1.
- ATP + GDP ⇌ ADP + GTP in the cytosol. ATP:GDP phosphotransferase (EC 2.7.4.6), encoded by WP_014973959.1.
- GTP + trdrd → H2O + dGTP + trdox in the cytosol. 2'-Deoxyguanosine 5'-triphosphate:oxydized-thioredoxin 2'-oxidoreductase (EC 1.17.4.2), encoded by WP_367370670.1.
- H2O + AMP → Phosphate + Adenosine in the cytosol. Adenosine 5'-monophosphate phosphohydrolase (EC 3.1.3.5), encoded by WP_150280892.1.
- Deoxyadenosine + ATP → dAMP + ADP + H+ in the cytosol. ATP:deoxyadenosine 5'-phosphotransferase (EC 2.7.1.76), encoded by (WP_014973772.1 or WP_150289782.1) and (WP_014973772.1 or WP_150289782.1).
- H2O + dAMP → Phosphate + Deoxyadenosine in the cytosol. 2'-Deoxyadenosine 5'-monophosphate phosphohydrolase (EC 3.1.3.5), encoded by WP_150280892.1 or WP_014973745.1 or WP_014973743.1 or WP_135197810.1.
- Deoxyguanosine + ATP → ADP + H+ + dGMP in the cytosol. ATP:deoxyguanosine 5'-phosphotransferase (EC 2.7.1.113), encoded by (WP_014973772.1 or WP_150289782.1) and (WP_014973772.1 or WP_150289782.1).
- H2O + dGMP → Phosphate + Deoxyguanosine in the cytosol. 2'-Deoxyguanosine 5'-monophosphate phosphohydrolase (EC 3.1.3.5), encoded by WP_150280892.1 or WP_014973745.1 or WP_014973743.1 or WP_135197810.1 or WP_150280747.1.

Genes: WP_150280892.1, WP_014973745.1, WP_014973743.1, WP_135197810.1, WP_367370774.1, WP_014973730.1, WP_014973729.1, WP_014973728.1, WP_014974709.1, WP_014973772.1, WP_150289782.1, WP_014973987.1, WP_150280508.1, WP_135197554.1, WP_150280564.1, WP_150280565.1, WP_014974522.1, WP_367370684.1, WP_014974534.1, WP_147000481.1, WP_014973708.1, WP_150280793.1, WP_150280905.1, WP_367370707.1, WP_014973959.1, WP_150280652.1, WP_367370772.1, WP_014973852.1, WP_014975070.1, WP_150280562.1, WP_150280837.1, WP_014974510.1, WP_014974532.1, WP_014973665.1, WP_367370743.1, WP_150280563.1, WP_135197603.1, WP_010276702.1, WP_367370733.1, WP_135198283.1, WP_367370670.1, WP_014974079.1, WP_014974517.1, WP_367370773.1, WP_150280554.1, WP_150280567.1, WP_150280747.1, WP_150280561.1